# Base excision repair - Allobosea sp. RAC05
KEGG pathway bos03410
Organism: Allobosea sp. RAC05 (Prokaryotes > Bacteria > Alphaproteobacteria > Allobosea)
Projected from a reference pathway through KEGG orthologs, so not all of it need apply to this organism.
Class: Genetic Information Processing > Replication and repair

Genes:
  nth (BSY19_562): endonuclease III [K10773; EC 3.2.2.-, 4.2.99.18]
  ung (BSY19_84): uracil-DNA glycosylase [K03648; EC 3.2.2.27]
  mutY (BSY19_1576): A/G-specific adenine glycosylase [K03575; EC 3.2.2.31]
  mutM (BSY19_401): DNA-formamidopyrimidine glycosylase [K10563; EC 3.2.2.23, 4.2.99.18]
  BSY19_228: hhH-GPD superbase excision DNA repair family protein [K01247; EC 3.2.2.21]
  tag (BSY19_4091): DNA-3-methyladenine glycosylase I family protein [K01246; EC 3.2.2.20]
  BSY19_3440: putative DNA metabolism protein [K21929; EC 3.2.2.27]
  BSY19_1586: uracil-DNA glycosylase, 4 family protein [K21929; EC 3.2.2.27]
  xth (BSY19_285): exodeoxyribonuclease III [K01142; EC 3.1.11.2]
  xth (BSY19_2930): exodeoxyribonuclease III [K01142; EC 3.1.11.2]
  polA (BSY19_527): DNA polymerase I [K02335; EC 2.7.7.7]
  recJ (BSY19_4974): single-stranded-DNA-specific exonuclease RecJ [K07462; EC 3.1.-.-]
  recJ (BSY19_2265): single-stranded-DNA-specific exonuclease RecJ [K07462; EC 3.1.-.-]
  ligA (BSY19_4808): DNA ligase, NAD-dependent [K01972; EC 6.5.1.2]
  ligA (BSY19_3523): DNA ligase, NAD-dependent [K01972; EC 6.5.1.2]
